A KEGG organism pathway
Organism: Burkholderia humptydooensis MSMB43 (Prokaryotes > Bacteria > Betaproteobacteria > Burkholderia)
Genes are placed on KEGG's reference pathway by orthology. The organism may not use every step.

[Reaction sequence 1]
1. L-Aspartate => 4-Phospho-L-aspartate. ATP + L-Aspartate <=> ADP + 4-Phospho-L-aspartate (R00480, EC 2.7.2.4). Catalysed by aspartate kinase: AQ610_07095.
2. 4-Phospho-L-aspartate => L-Aspartate 4-semialdehyde. L-Aspartate 4-semialdehyde + Orthophosphate + NADP+ <=> 4-Phospho-L-aspartate + NADPH + H+ (R02291, EC 1.2.1.11). Catalysed by aspartate-semialdehyde dehydrogenase: AQ610_22125.
3. L-Aspartate 4-semialdehyde => (2S,4S)-4-Hydroxy-2,3,4,5-tetrahydrodipicolinate. L-Aspartate 4-semialdehyde + Pyruvate <=> (2S,4S)-4-Hydroxy-2,3,4,5-tetrahydrodipicolinate + H2O (R10147, EC 4.3.3.7). Catalysed by 4-hydroxy-tetrahydrodipicolinate synthase: AQ610_07000, AQ610_14400, AQ610_16945, AQ610_19150.
4. (2S,4S)-4-Hydroxy-2,3,4,5-tetrahydrodipicolinate => 2,3,4,5-Tetrahydrodipicolinate. 2,3,4,5-Tetrahydrodipicolinate + NAD+ + H2O <=> (2S,4S)-4-Hydroxy-2,3,4,5-tetrahydrodipicolinate + NADH + H+ (R04198, EC 1.17.1.8). Catalysed by 4-hydroxy-tetrahydrodipicolinate reductase: AQ610_03205. Alternatively: 2,3,4,5-Tetrahydrodipicolinate + NADP+ + H2O <=> (2S,4S)-4-Hydroxy-2,3,4,5-tetrahydrodipicolinate + NADPH + H+ (R04199, EC 1.17.1.8). Catalysed by 4-hydroxy-tetrahydrodipicolinate reductase: AQ610_03205.
5. 2,3,4,5-Tetrahydrodipicolinate => N-Succinyl-2-L-amino-6-oxoheptanedioate. Succinyl-CoA + 2,3,4,5-Tetrahydrodipicolinate + H2O <=> CoA + N-Succinyl-2-L-amino-6-oxoheptanedioate (R04365, EC 2.3.1.117). Catalysed by 2,3,4,5-tetrahydropyridine-2,6-dicarboxylate N-succinyltransferase: AQ610_07365.
6. N-Succinyl-2-L-amino-6-oxoheptanedioate <=> N-Succinyl-LL-2,6-diaminoheptanedioate. N-Succinyl-LL-2,6-diaminoheptanedioate + 2-Oxoglutarate <=> N-Succinyl-2-L-amino-6-oxoheptanedioate + L-Glutamate (R04475, EC 2.6.1.17). Catalysed by acetylornithine/N-succinyldiaminopimelate aminotransferase: argD (AQ610_14450); N-succinyldiaminopimelate aminotransferase: AQ610_07370.
7. N-Succinyl-LL-2,6-diaminoheptanedioate => LL-2,6-Diaminoheptanedioate. N-Succinyl-LL-2,6-diaminoheptanedioate + H2O <=> Succinate + LL-2,6-Diaminoheptanedioate (R02734, EC 3.5.1.18). Catalysed by succinyl-diaminopimelate desuccinylase: AQ610_07355, AQ610_19110.
8. LL-2,6-Diaminoheptanedioate <=> meso-2,6-Diaminoheptanedioate (R02735, EC 5.1.1.7). Catalysed by diaminopimelate epimerase: AQ610_17790, AQ610_25580.
9. meso-2,6-Diaminoheptanedioate => L-Lysine. meso-2,6-Diaminoheptanedioate <=> L-Lysine + CO2 (R00451, EC 4.1.1.20). Catalysed by diaminopimelate decarboxylase: AQ610_01735.

[Further reactions]
  2-Oxoadipate <=> L-2-Aminoadipate. L-2-Aminoadipate + 2-Oxoglutarate <=> 2-Oxoadipate + L-Glutamate (R01939, EC 2.6.1.39). Catalysed by 2-aminoadipate transaminase: AQ610_13685, AQ610_23455.
  meso-2,6-Diaminoheptanedioate => UDP-N-acetylmuramoyl-L-alanyl-gamma-D-glutamyl-meso-2,6-diaminopimelate. ATP + UDP-N-acetylmuramoyl-L-alanyl-D-glutamate + meso-2,6-Diaminoheptanedioate <=> ADP + Orthophosphate + UDP-N-acetylmuramoyl-L-alanyl-gamma-D-glutamyl-meso-2,6-diaminopimelate (R02788, EC 6.3.2.13). Catalysed by UDP-N-acetylmuramoyl-L-alanyl-D-glutamate--2,6-diaminopimelate ligase: AQ610_02615.
  UDP-N-acetylmuramoyl-L-alanyl-gamma-D-glutamyl-meso-2,6-diaminopimelate => UDP-N-acetylmuramoyl-L-alanyl-D-glutamyl-6-carboxy-L-lysyl-D-alanyl-D-alanine. ATP + UDP-N-acetylmuramoyl-L-alanyl-gamma-D-glutamyl-meso-2,6-diaminopimelate + D-Alanyl-D-alanine <=> ADP + Orthophosphate + UDP-N-acetylmuramoyl-L-alanyl-D-glutamyl-6-carboxy-L-lysyl-D-alanyl-D-alanine (R04617, EC 6.3.2.10). Catalysed by UDP-N-acetylmuramoyl-tripeptide--D-alanyl-D-alanine ligase: AQ610_02620.
  L-Homoserine <=> L-Aspartate 4-semialdehyde. L-Homoserine + NAD+ <=> L-Aspartate 4-semialdehyde + NADH + H+ (R01773, EC 1.1.1.3). Catalysed by homoserine dehydrogenase: AQ610_08255.
  L-Homoserine <=> L-Aspartate 4-semialdehyde. L-Homoserine + NADP+ <=> L-Aspartate 4-semialdehyde + NADPH + H+ (R01775, EC 1.1.1.3). Catalysed by homoserine dehydrogenase: AQ610_08255.

The pathway described above: Lysine biosynthesis - Burkholderia humptydooensis MSMB43
KEGG pathway bud00300
Class: Metabolism > Amino acid metabolism

[Modules complete in this genome]
  Lysine biosynthesis, succinyl-DAP pathway, aspartate => lysine (M00016)
